One subsystem of Fabibacter (bioasp/seed2lp), a genome-scale metabolic model of Roseivirga pacifica: 3 reactions and 2 genes.
The model file names no subsystems; reactions are grouped by the subsystem or pathway that their identifiers have in BiGG, VMH, KEGG or MetaCyc, so a group may be only a fragment of its pathway.

1. Galactose 1 phosphate uridylyltransferase, EC 2.7.7.64
   Alpha-D-Galactose 1-phosphate + H+ + UTP <-> Diphosphate + UDPgalactose  (cytosol)
   Genes: BMW98_RS05115 [WP_090257439_1]

2. Beta-glucuronidase (tryptophanyl)
   H2O + Tryptophanyl-beta-D-glucuronide -> D-Glucuronate + H+ + L-Tryptophan  (cytosol)
   Genes: WP_090259434.1

3. Glucuronosyltransferase (tryptophanyl)
   L-Tryptophan + UDP-D-glucuronate <-> UDP + Tryptophanyl-beta-D-glucuronide  (cytosol)

Subsystem: Galactose metabolism